Pathway: Fructose and mannose metabolism - Campylobacter coli OR12
KEGG pathway ccoo00051
Organism: Campylobacter coli OR12 (Prokaryotes > Bacteria > Campylobacterota > Campylobacter)
The steps and any description are KEGG's general ones. This genome's genes are matched to them by orthology.
Class: Metabolism > Carbohydrate metabolism

## Reactions
  D-Mannose 6-phosphate <=> D-Mannose 1-phosphate (R01818, EC 5.4.2.8). Catalysed by phosphomannomutase / phosphoglucomutase: algC (ATE51_00752).
  D-Fructose 1,6-bisphosphate => D-Fructose 6-phosphate. D-Fructose 1,6-bisphosphate + H2O <=> D-Fructose 6-phosphate + Orthophosphate (R00762, EC 3.1.3.11). Catalysed by fructose-1,6-bisphosphatase I: fbp (ATE51_01962).
  D-Fructose 1,6-bisphosphate <=> D-Glyceraldehyde 3-phosphate. D-Fructose 1,6-bisphosphate <=> Glycerone phosphate + D-Glyceraldehyde 3-phosphate (R01068, EC 4.1.2.13). Catalysed by fructose-bisphosphate aldolase, class II: fba (ATE51_01054).
  D-Glyceraldehyde 3-phosphate <=> Glycerone phosphate (R01015, EC 5.3.1.1). Catalysed by triosephosphate isomerase (TIM): tpiA (ATE51_00762).
  D-Fructose 1-phosphate <=> Glycerone phosphate + D-Glyceraldehyde (R02568, EC 4.1.2.13). Catalysed by fructose-bisphosphate aldolase, class II: fba.
  D-Allose 6-phosphate <=> D-Allulose 6-phosphate (R09030, EC 5.3.1.6). Catalysed by ribose 5-phosphate isomerase B: rpiB (ATE51_01700).
  2-Dehydro-3-deoxy-L-fuconate => (S)-Lactaldehyde. 2-Dehydro-3-deoxy-L-fuconate <=> Pyruvate + (S)-Lactaldehyde (R13181, EC 4.1.2.64). Catalysed by 2-dehydro-3-deoxy-L-fuconate aldolase: dapA_2 (ATE51_03242).
  beta-L-Fucopyranose => L-Fucono-1,5-lactone. beta-L-Fucopyranose + NADP+ <=> L-Fucono-1,5-lactone + NADPH + H+ (R13105, EC 1.1.1.435). Catalysed by L-fucose dehydrogenase: ped (ATE51_03232).
